One subsystem of Bacteroides thetaiotaomicron 7330 (maitevs/proyecto_redes), a genome-scale metabolic model of Bacteroides thetaiotaomicron: 11 reactions and 10 genes.
The model file names no subsystems; reactions are grouped by the subsystem or pathway that their identifiers have in BiGG, VMH, KEGG or MetaCyc, so a group may be only a fragment of its pathway.

1. Aconitase (half-reaction A, Citrate hydro-lyase), EC 4.2.1.3
   Citrate <-> Cis-aconitate(3-) + H2O  (cytosol)
   Genes: unknown gene and Bacteroides_thetaiotaomicron_7330__.RAST.CDS.991

2. Aconitase (half-reaction B, Isocitrate hydro-lyase), EC 4.2.1.3
   Cis-aconitate(3-) + H2O <-> Isocitrate  (cytosol)
   Genes: Bacteroides_thetaiotaomicron_7330__.RAST.CDS.991 and unknown gene

3. Isocitrate dehydrogenase (NADP), EC 1.1.1.42
   Isocitrate + NADP+ <-> 2-Oxoglutarate + CO2 + NADPH  (cytosol)

4. Oxaloacetate synthase, reversible
   Citrate + CoA + H+ <-> Acetyl-CoA + H2O + Oxaloacetate  (cytosol)
   Genes: Bacteroides_thetaiotaomicron_7330__.RAST.CDS.993

5. Malate Dehydrogenase, EC 1.1.1.299, 1.1.1.37
   (S)-Malate + NAD+ <-> H+ + NADH + Oxaloacetate  (cytosol)
   Genes: Bacteroides_thetaiotaomicron_7330__.RAST.CDS.4512 or Bacteroides_thetaiotaomicron_7330__.RAST.CDS.509

6. Phosphoenolpyruvate carboxykinase
   ATP-energy + Oxaloacetate <-> ADP + CO2 + Phosphoenolpyruvate  (cytosol)
   Genes: Bacteroides_thetaiotaomicron_7330__.RAST.CDS.294

7. Succinyl-CoA synthetase (ADP-forming), EC 6.2.1.5
   ATP-energy + CoA + Succinate <-> ADP + phosphate + Succinyl-CoA  (cytosol)
   Genes: Bacteroides_thetaiotaomicron_7330__.RAST.CDS.2491 and Bacteroides_thetaiotaomicron_7330__.RAST.CDS.2492

8. Fumarate reductase
   Fumarate + Menaquinol 8 -> Menaquinone 8 + Succinate  (cytosol)
   Genes: Bacteroides_thetaiotaomicron_7330__.RAST.CDS.67 or (Bacteroides_thetaiotaomicron_7330__.RAST.CDS.66 and Bacteroides_thetaiotaomicron_7330__.RAST.CDS.67)

9. Succinate dehydrogenase, EC 1.3.5.1
   FAD + Succinate + H+ <-> FADH2 + Fumarate  (cytosol)
   Genes: Bacteroides_thetaiotaomicron_7330__.RAST.CDS.66 and Bacteroides_thetaiotaomicron_7330__.RAST.CDS.67 and unknown gene

10. Fumarate reductase, EC 1.3.99.1
   2-Demethylmenaquinol 8 + Fumarate -> 2-Demethylmenaquinone 8 + Succinate  (cytosol)
   Genes: Bacteroides_thetaiotaomicron_7330__.RAST.CDS.67 or (Bacteroides_thetaiotaomicron_7330__.RAST.CDS.67 and Bacteroides_thetaiotaomicron_7330__.RAST.CDS.66)

11. Fumarase, EC 4.2.1.2
   Fumarate + H2O <-> (S)-Malate  (cytosol)
   Genes: Bacteroides_thetaiotaomicron_7330__.RAST.CDS.799

Genes: Bacteroides_thetaiotaomicron_7330__.RAST.CDS.2491, Bacteroides_thetaiotaomicron_7330__.RAST.CDS.2492, Bacteroides_thetaiotaomicron_7330__.RAST.CDS.991, Bacteroides_thetaiotaomicron_7330__.RAST.CDS.67, Bacteroides_thetaiotaomicron_7330__.RAST.CDS.66, Bacteroides_thetaiotaomicron_7330__.RAST.CDS.799, Bacteroides_thetaiotaomicron_7330__.RAST.CDS.993, Bacteroides_thetaiotaomicron_7330__.RAST.CDS.4512, Bacteroides_thetaiotaomicron_7330__.RAST.CDS.509, Bacteroides_thetaiotaomicron_7330__.RAST.CDS.294

Subsystem: Citric Acid Cycle